Peptidoglycan biosynthesis in Shigella flexneri 2a str. 2457T
Subsystem of Shigella flexneri 2a str. 2457T (ModelSEED/ProjectNotebooks), a genome-scale metabolic model of Shigella flexneri 2a str. 2457T. It holds 6 reactions and 4 genes.
The model file names no subsystems; reactions are grouped by the subsystem or pathway that their identifiers have in BiGG, VMH, KEGG or MetaCyc, so a group may be only a fragment of its pathway.

1. Undecaprenyl-diphosphate phosphohydrolase (rxn03901), EC 3.6.1.27
   Bactoprenyl diphosphate + H2O → Undecaprenylphosphate + Phosphate + H+  (cytosol)
   Genes: peg_2834

2. UDPMurAc(oyl-L-Ala-D-gamma-Glu-L-Lys-D-Ala-D-Ala):undecaprenyl- (rxn03904), EC 2.7.8.13
   Undecaprenylphosphate + UDP-N-acetylmuramoyl-L-alanyl-D-glutamyl-6-carboxy-L-lysyl-D-alanyl- D-alanine ⇌ UMP + Undecaprenyl-diphospho-N-acetylmuramoyl-L-alanyl-D-glutamyl-meso-2-6-diaminopimeloyl-D-alanyl-D-alanine  (cytosol)
   Genes: peg_83

3. UDPMurAc(oyl-L-Ala-D-gamma-Glu-L-Lys-D-Ala-D-Ala):undecaprenyl- (rxn03903), EC 2.7.8.13
   Undecaprenylphosphate + UDPMurAc(oyl-L-Ala-D-gamma-Glu-L-Lys-D-Ala-D-Ala) ⇌ UMP + MurAc(oyl-L-Ala-D-gamma-Glu-L-Lys-D-Ala-D-Ala)-diphospho- undecaprenol  (cytosol)
   Genes: peg_83

4. UDP-N-acetylglucosamine-N-acetylmuramyl-(pentapeptide)pyrophosphoryl-undecaprenol N-acetylglucosamine transferase (rxn03933), EC 2.4.1.227
   UDP-N-acetylglucosamine + MurAc(oyl-L-Ala-D-gamma-Glu-L-Lys-D-Ala-D-Ala)-diphospho- undecaprenol ⇌ UDP + Undecaprenyl-diphospho-N-acetylmuramoyl-(N-acetylglucosamine)-L-alanyl-gamma-D-glutamyl-L-lysyl-D-alanyl-D-alanine  (cytosol)
   Genes: peg_86

5. Undecaprenyl-diphospho-N-acetylmuramoyl-(N-acetylglucosamine)- (rxn03407), EC 6.3.5.-
   NH3 + ATP + Undecaprenyl-diphospho-N-acetylmuramoyl-(N-acetylglucosamine)-L-alanyl-gamma-D-glutamyl-L-lysyl-D-alanyl-D-alanine → Phosphate + H+ + ADP + Undecaprenyl-diphospho-N-acetylmuramoyl-(N-acetylglucosamine)-L-alanyl-D-isoglutaminyl-L-lysyl-D-alanyl-D-alanine  (cytosol)
   Genes: peg_3270

6. UDP-N-acetylglucosamine-N-acetylmuramyl-(pentapeptide)pyrophosphoryl-undecaprenol N-acetylglucosamine transferase (rxn03408), EC 2.4.1.227
   UDP-N-acetylglucosamine + Undecaprenyl-diphospho-N-acetylmuramoyl-L-alanyl-D-glutamyl-meso-2-6-diaminopimeloyl-D-alanyl-D-alanine ⇌ Undecaprenyl-diphospho-N-acetylmuramoyl--N-acetylglucosamine-L-ala-D-glu-meso-2-6-diaminopimeloyl-D-ala-D-ala + UDP  (cytosol)
   Genes: peg_86

Genes: peg_86, peg_3270, peg_2834, peg_83